Glycerolipid metabolism in [Eubacterium] sp. CAG:180 (metagenomic species pangenome msp_0271)
Subsystem of Gut microbiome atlas model msp_0271, a genome-scale metabolic model of [Eubacterium] sp. CAG:180 (metagenomic species pangenome msp_0271). It holds 9 reactions.
The model file names no subsystems; reactions are grouped by the subsystem or pathway that their identifiers have in BiGG, VMH, KEGG or MetaCyc, so a group may be only a fragment of its pathway.

1. Glycerol:NAD+ oxidoreductase (rxn00763), EC 1.1.1.1, 1.1.1.2, 1.1.1.21, 1.1.1.72
   NADH + H+ + D-Glyceraldehyde -> NAD + Glycerol  (cytosol)

2. ATP:glycerol 3-phosphotransferase (rxn00615), EC 2.7.1.30
   ATP + Glycerol -> ADP + Glycerol-3-phosphate  (cytosol)

3. acyl-CoA:sn-glycerol-3-phosphate 1-O-acyltransferase (rxn05901), EC 2.3.1.15
   Glycerol-3-phosphate + Acyl-CoA -> CoA + 1-Acyl-sn-glycerol 3-phosphate  (cytosol)

4. 1-acylglycerol-3-phosphate O-acyltransferase (rxn06140), EC 2.3.1.51
   1-Acyl-sn-glycerol 3-phosphate + Acyl-CoA -> CoA + 1,2-diacyl-sn-glycerol 3-phosphate  (cytosol)

5. Glycerol:NADP+ oxidoreductase (rxn00765), EC 1.1.1.1, 1.1.1.2, 1.1.1.21, 1.1.1.72
   NADPH + H+ + D-Glyceraldehyde -> NADP + Glycerol  (cytosol)

6. Glycerol-ester acylhydrolase (rxn00983), EC 3.1.1.23, 3.1.1.79
   H2O + Glyceride -> Carboxylic acid + H+ + Glycerol  (cytosol)

7. propane-1,3-diol:NAD+ 1-oxidoreductase (rxn02235), EC 1.1.1.202
   NADH + H+ + 3-Hydroxypropanal -> NAD + 1,3-Propanediol  (cytosol)

8. ATP:1,2-diacylglycerol 3-phosphotransferase (rxn06139), EC 2.7.1.107
   ATP + 1,2-Diacyl-sn-glycerol -> ADP + 1,2-diacyl-sn-glycerol 3-phosphate  (cytosol)

9. Digalactosyl-diacylglycerol galactohydrolase (rxn11609), EC 3.2.1.22
   H2O + DGDG -> Galactose + MGDG  (cytosol)